One subsystem of Path2Models BMID000000141634, a genome-scale metabolic model of Shewanella baltica (strain OS155 / ATCC BAA-1091): 1 reaction.
The model assigns no subsystems; reactions are grouped by the KEGG pathway of their KEGG reaction, so a group may be only a fragment of its pathway. Arrows are two-way because the pipeline did not curate directions.

reaction | equation | compartment | EC | gene rule | PMID
2-trans,6-trans-farnesol:NADP+ 1-oxidoreductase | H(+) + (2E,6E)-farnesal + NADPH <=> (2E,6E)-farnesol + NADP(+) | intracellular | 1.1.1.216 | - | -

Subsystem: Sesquiterpenoid and triterpenoid biosynthesis